Model Exported from COBRA Toolbox (emilpaulitz/PCM): MetaCyc:assimilatory sulfate reduction IV
Organism: an organism or community that the file does not name
7 reactions and 7 genes.

1. ATP sulfurylase, EC 2.7.7.4
   Adenosine 5-triphosphate + H+, proton + Sulfate + 7.9064 prot_G00764 -> Diphosphate, Pyrophosphate + Adenosine 5-phosphosulfate  (chloroplast)
   Genes: ATAre_6_3G31980
   Rhea 18133, 18134; KEGG R00529; MetaNetX MNXR188820

2. ATP:adenylylsulfate 3'-phosphotransferase, EC 2.7.1.25
   Adenosine 5-triphosphate + 3 H+, proton + Adenosine 5-phosphosulfate + 0.165483 prot_Q43295 -> Adenosine 5-diphosphate + 3'-Phosphoadenylyl sulfate  (chloroplast)
   Genes: At2g14750
   Rhea 24152, 24153; KEGG R00509; MetaNetX MNXR190488
   Note: Imported from aragem model, gpr from Uniprot

3. ATP:adenylylsulfate 3'-phosphotransferase, EC 2.7.1.25
   Adenosine 5-triphosphate + 3 H+, proton + Adenosine 5-phosphosulfate + 0.17765 prot_O49196 -> Adenosine 5-diphosphate + 3'-Phosphoadenylyl sulfate  (chloroplast)
   Genes: At4g39940
   Rhea 24152, 24153; KEGG R00509; MetaNetX MNXR190488
   Note: Imported from aragem model, gpr from Uniprot

4. ATP:adenylylsulfate 3'-phosphotransferase, EC 2.7.1.25
   Adenosine 5-triphosphate + 3 H+, proton + Adenosine 5-phosphosulfate + 0.18925 prot_Q84JF0 -> Adenosine 5-diphosphate + 3'-Phosphoadenylyl sulfate  (chloroplast)
   Genes: At5g67520
   Rhea 24152, 24153; KEGG R00509; MetaNetX MNXR190488
   Note: Imported from aragem model, gpr from Uniprot

5. ATP sulfurylase, EC 2.7.7.4
   Adenosine 5-triphosphate + H+, proton + Sulfate + 5.73776 prot_G01196 -> Diphosphate, Pyrophosphate + Adenosine 5-phosphosulfate  (chloroplast)
   Genes: ATAre_6_4G21870
   Rhea 18133, 18134; KEGG R00529; MetaNetX MNXR188820

6. ATP sulfurylase, EC 2.7.7.4
   Adenosine 5-triphosphate + H+, proton + Sulfate + 5.76409 prot_G01489 -> Diphosphate, Pyrophosphate + Adenosine 5-phosphosulfate  (chloroplast)
   Genes: ATAre_6_5G42560
   Rhea 18133, 18134; KEGG R00529; MetaNetX MNXR188820

7. SO3 reductase, EC 1.8.7.1
   7 H+, proton + Sulfite + 6 Reduced ferredoxin + 1.84182 prot_G01338 -> 3 H2O, water + 6 Oxidized ferredoxin + Hydrosulfide  (chloroplast)
   Genes: ATAre_6_5G13410
   KEGG R00859; MetaNetX MNXR104653